Fatty Acid Degradation in an organism or community that the file does not name
Subsystem of SRR9219825.asm1 (Gibbons-Lab/2021_microbiome_course_data), a genome-scale metabolic model of an organism or community that the file does not name. It holds 4 reactions and 7 genes.
The model file names no subsystems; reactions are grouped by the subsystem or pathway that their identifiers have in BiGG, VMH, KEGG or MetaCyc, so a group may be only a fragment of its pathway.

- H+ + Trans-Hex-2-enoyl-CoA + NADH <=> Hexanoyl-CoA (n-C6:0CoA) + NAD+ in the cytosol. Acyl-CoA dehydrogenase (hexanoyl-CoA) (EC 1.3.1.44), no gene assigned. MetaNetX MNXR95308.
- ATP + CoA + Tetradecanoate (n-C14:0) => AMP + Diphosphate + Tetradecanoyl-CoA (n-C14:0CoA) in the cytosol. Fatty acid  CoA ligase  tetradecanoate, encoded by k141_20_218 or k141_20_279 or k141_20_97 or k141_21_31 or k141_59_75. MetaNetX MNXR99145.
- (S)-3-Hydroxybutanoyl-CoA <=> (R)-3-Hydroxybutyryl-CoA in the cytosol. 3 hydroxyacyl CoA dehydratase  3 hydroxybutanoyl CoA, encoded by k141_20_330.
- (R)-3-Hydroxybutyryl-CoA + H2O => (R)-3-Hydroxybutanoate + CoA + H+ in the cytosol. R hydroxy acyl CoA thioesterase  C40, encoded by k141_66_269.

Genes: k141_20_218, k141_20_279, k141_20_97, k141_21_31, k141_59_75, k141_20_330, k141_66_269